Pathway: Pentose phosphate pathway - Eubacterium siraeum 70/3
KEGG pathway esu00030
Organism: Eubacterium siraeum 70/3 (Prokaryotes > Bacteria > Clostridia > unclassified Oscillospiraceae)
Derived from the reference map by orthology, which does not show that the pathway is active here.
Class: Metabolism > Carbohydrate metabolism

[Pentose phosphate pathway, non-oxidative phase, fructose-6P => ribose-5P (module M00007, complete in this genome)]
1) D-Fructose 6-phosphate + D-Glyceraldehyde 3-phosphate <=> D-Erythrose 4-phosphate + D-Xylulose 5-phosphate (R01067, EC 2.2.1.1). Catalysed by transketolase: EUS_00990, EUS_01000, EUS_20030, EUS_20040.
2) D-Erythrose 4-phosphate + D-Fructose 6-phosphate <=> Sedoheptulose 7-phosphate + D-Glyceraldehyde 3-phosphate. Sedoheptulose 7-phosphate + D-Glyceraldehyde 3-phosphate <=> D-Erythrose 4-phosphate + D-Fructose 6-phosphate (R08575, EC 2.2.1.2). Catalysed by transaldolase: EUS_01020, EUS_13900.
3) Sedoheptulose 7-phosphate + D-Glyceraldehyde 3-phosphate <=> D-Ribose 5-phosphate + D-Xylulose 5-phosphate (R01641, EC 2.2.1.1). Catalysed by transketolase: EUS_00990, EUS_01000, EUS_20030, EUS_20040.
4) D-Xylulose 5-phosphate <=> D-Ribulose 5-phosphate. D-Ribulose 5-phosphate <=> D-Xylulose 5-phosphate (R01529, EC 5.1.3.1). Catalysed by ribulose-phosphate 3-epimerase: EUS_26670.
5) D-Ribulose 5-phosphate <=> D-Ribose 5-phosphate. D-Ribose 5-phosphate <=> D-Ribulose 5-phosphate (R01056, EC 5.3.1.6). Catalysed by ribose 5-phosphate isomerase B: EUS_00390.

[Pentose phosphate pathway (Pentose phosphate cycle) (module M00004, partly present)]
1) beta-D-Glucose 6-phosphate => D-Glucono-1,5-lactone 6-phosphate. Reaction R02736 or R10907. No gene is listed for this step.
2) D-Glucono-1,5-lactone 6-phosphate => 6-Phospho-D-gluconate. Reaction R02035. No gene is listed for this step.
3) 6-Phospho-D-gluconate => D-Ribulose 5-phosphate. Reaction R01528 or R10221. No gene is listed for this step.
4) D-Ribulose 5-phosphate <=> D-Xylulose 5-phosphate. Reaction R01529 (EUS_26670), as in step 4 of module M00007.
5) From the product of step 3: D-Ribulose 5-phosphate <=> D-Ribose 5-phosphate. Reaction R01056 (EUS_00390), as in step 5 of module M00007.
6) D-Ribose 5-phosphate + D-Xylulose 5-phosphate <=> Sedoheptulose 7-phosphate + D-Glyceraldehyde 3-phosphate. Reaction R01641 (EUS_00990, EUS_01000, EUS_20030, EUS_20040), as in step 3 of module M00007.
7) Sedoheptulose 7-phosphate + D-Glyceraldehyde 3-phosphate <=> D-Erythrose 4-phosphate + D-Fructose 6-phosphate. Reaction R08575 (EUS_01020, EUS_13900), as in step 2 of module M00007.
8) D-Erythrose 4-phosphate + D-Xylulose 5-phosphate <=> D-Fructose 6-phosphate + D-Glyceraldehyde 3-phosphate. Reaction R01067 (EUS_00990, EUS_01000, EUS_20030, EUS_20040), as in step 1 of module M00007.
9) D-Fructose 6-phosphate <=> alpha-D-Glucose 6-phosphate. alpha-D-Glucose 6-phosphate <=> D-Fructose 6-phosphate (R13199, EC 5.3.1.9). Catalysed by glucose-6-phosphate isomerase: EUS_07590.
10) alpha-D-Glucose 6-phosphate <=> beta-D-Glucose 6-phosphate (R02739, EC 5.3.1.9). Catalysed by glucose-6-phosphate isomerase: EUS_07590.

[Formaldehyde assimilation, ribulose monophosphate pathway (module M00345, partly present)]
1) D-Ribulose 5-phosphate + Formaldehyde <=> D-arabino-Hex-3-ulose 6-phosphate. Reaction R05338. No gene is listed for this step.
2) D-arabino-Hex-3-ulose 6-phosphate <=> D-Fructose 6-phosphate. Reaction R05339. No gene is listed for this step.
3) D-Fructose 6-phosphate => D-Fructose 1,6-bisphosphate. ATP + D-Fructose 6-phosphate <=> ADP + D-Fructose 1,6-bisphosphate (R00756, EC 2.7.1.11). Catalysed by 6-phosphofructokinase 1: EUS_19180; ATP-dependent phosphofructokinase / diphosphate-dependent phosphofructokinase: EUS_13930, EUS_26270.
4) D-Fructose 1,6-bisphosphate <=> D-Glyceraldehyde 3-phosphate. D-Fructose 1,6-bisphosphate <=> Glycerone phosphate + D-Glyceraldehyde 3-phosphate (R01068, EC 4.1.2.13). Catalysed by fructose-bisphosphate aldolase, class II: EUS_11820.

[Further reactions]
* D-Ribose 5-phosphate <=> 5-Phospho-alpha-D-ribose 1-diphosphate. ATP + D-Ribose 5-phosphate <=> AMP + 5-Phospho-alpha-D-ribose 1-diphosphate (R01049, EC 2.7.6.1). Catalysed by ribose-phosphate pyrophosphokinase: EUS_13880.
* 2-Dehydro-3-deoxy-D-gluconate => 2-Dehydro-3-deoxy-6-phospho-D-gluconate. ATP + 2-Dehydro-3-deoxy-D-gluconate <=> ADP + 2-Dehydro-3-deoxy-6-phospho-D-gluconate (R01541, EC 2.7.1.45). Catalysed by 2-dehydro-3-deoxygluconokinase: EUS_17000.
* D-Fructose 6-phosphate <=> D-Fructose 1,6-bisphosphate. Diphosphate + D-Fructose 6-phosphate <=> Orthophosphate + D-Fructose 1,6-bisphosphate (R00764, EC 2.7.1.90). Catalysed by ATP-dependent phosphofructokinase / diphosphate-dependent phosphofructokinase: EUS_13930, EUS_26270.
* alpha-D-Glucose 6-phosphate <=> beta-D-Fructose 6-phosphate (R02740, EC 5.3.1.9). Catalysed by glucose-6-phosphate isomerase: EUS_07590.
* alpha-D-Ribose 1-phosphate <=> D-Ribose 5-phosphate (R01057, EC 5.4.2.2). Catalysed by phosphoglucomutase: EUS_21740.

[Modules complete in this genome]
* PRPP biosynthesis, ribose-5P => PRPP (M00005)
* Pentose phosphate pathway, non-oxidative phase, fructose-6P => ribose-5P (M00007)
